Metabolic pathways - Piscinibacter gummiphilus (part 8 of 9)
KEGG pathway rgu01100
Organism: Piscinibacter gummiphilus (Prokaryotes > Bacteria > Betaproteobacteria > Piscinibacter)
Derived from the reference map by orthology, which does not show that the pathway is active here.

## Further reactions
* CDP-diacylglycerol <=> Phosphatidylglycerophosphate. CDP-diacylglycerol + sn-Glycerol 3-phosphate <=> CMP + Phosphatidylglycerophosphate (R01801, EC 2.7.8.5). Catalysed by CDP-diacylglycerol---glycerol-3-phosphate 3-phosphatidyltransferase: A4W93_16545.
* Cardiolipin <=> Phosphatidylglycerol. Phosphatidylglycerol + Phosphatidylethanolamine <=> Cardiolipin + Ethanolamine (R11062, EC 2.7.8.-). Catalysed by cardiolipin synthase C: A4W93_03740, A4W93_07450, A4W93_10580.
* D-Glucose 6-phosphate <=> D-Glucose. ATP + D-Glucose <=> ADP + D-Glucose 6-phosphate (R00299, EC 2.7.1.2). Catalysed by glucokinase: A4W93_04245, A4W93_04290.
* D-Glucose 6-phosphate <=> D-Fructose 6-phosphate (R00771, EC 5.3.1.9). Catalysed by glucose-6-phosphate isomerase: A4W93_05860.
* D-Ornithine <=> 5-Amino-2-oxopentanoic acid. D-Ornithine + 2-Oxo acid <=> 5-Amino-2-oxopentanoic acid + D-Amino acid (R02459, EC 2.6.1.21). Catalysed by D-alanine transaminase: A4W93_26180.
* Glutathione <=> Cys-Gly. Glutathione + H2O <=> Cys-Gly + L-Glutamate (R00494, EC 3.4.19.13). Catalysed by gamma-glutamyltranspeptidase / glutathione hydrolase: ggt (A4W93_17155), A4W93_19355, A4W93_22925.
* Cys-Gly <=> Glycine + L-Cysteine. Cys-Gly + H2O <=> L-Cysteine + Glycine (R00899, EC 3.4.11.1, 3.4.11.2). Catalysed by leucyl aminopeptidase: A4W93_13530; aminopeptidase N: pepN (A4W93_19625).
* Glutathione <=> (5-L-Glutamyl)-L-amino acid. Glutathione + L-Amino acid <=> Cys-Gly + (5-L-Glutamyl)-L-amino acid (R01262, EC 2.3.2.2). Catalysed by gamma-glutamyltranspeptidase / glutathione hydrolase: ggt, A4W93_19355, A4W93_22925.
* Glutathione <=> R-S-Glutathione. RX + Glutathione <=> Halide + R-S-Glutathione (R03522, EC 2.5.1.18). Catalysed by glutathione S-transferase: A4W93_03025, A4W93_03245, A4W93_03710, A4W93_08580, A4W93_09595, A4W93_12075, A4W93_12375, A4W93_18685, A4W93_20270, A4W93_22770, A4W93_23025, A4W93_27630, A4W93_27655, A4W93_27685, A4W93_29080.
* R-S-Glutathione <=> R-S-Cysteinylglycine. R-S-Glutathione + H2O <=> R-S-Cysteinylglycine + L-Glutamate (R03916, EC 2.3.2.2). Catalysed by gamma-glutamyltranspeptidase / glutathione hydrolase: ggt, A4W93_19355, A4W93_22925.
* R-S-Cysteinylglycine <=> S-Substituted L-cysteine. R-S-Cysteinylglycine + H2O <=> S-Substituted L-cysteine + Glycine (R04951, EC 3.4.11.1, 3.4.11.2). Catalysed by leucyl aminopeptidase: A4W93_13530; aminopeptidase N: pepN.
* Glutathione disulfide <=> Glutathione. 2 Glutathione + NADP+ <=> Glutathione disulfide + NADPH + H+ (R00115, EC 1.8.1.7). Catalysed by glutathione reductase (NADPH): A4W93_20825.
* Glutathione <=> 5-Oxoproline + Cys-Gly. Glutathione <=> Cys-Gly + 5-Oxoproline (R11861, EC 4.3.2.7). Catalysed by glutathione-specific gamma-glutamylcyclotransferase: A4W93_19690.
* Glutathione disulfide <=> Glutathione. Hydrogen peroxide + 2 Glutathione <=> Glutathione disulfide + 2 H2O (R00274, EC 1.11.1.9). Catalysed by glutathione peroxidase: A4W93_26565, A4W93_28205.
* Glutathione disulfide <=> Glutathione. 2 Glutathione + ROOH <=> Glutathione disulfide + H2O + ROH (R12578, EC 1.11.1.27). Catalysed by glutathione-dependent peroxiredoxin: A4W93_03955; glutaredoxin/glutathione-dependent peroxiredoxin: A4W93_02645.
* L-Fuculose 1-phosphate <=> Glycerone phosphate. L-Fuculose 1-phosphate <=> Glycerone phosphate + (S)-Lactaldehyde (R02262, EC 4.1.2.17). Catalysed by L-fuculose-phosphate aldolase: A4W93_21235.
* Nitroalkane <=> Nitrite. Ethylnitronate + Oxygen + Reduced FMN <=> Acetaldehyde + Nitrite + FMN + H2O (R00025, EC 1.13.12.16). Catalysed by nitronate monooxygenase: A4W93_06685, A4W93_12805, A4W93_17055, A4W93_20015, A4W93_24765.
* (R)-Malate <=> Pyruvate. (R)-Malate + NAD+ <=> Pyruvate + CO2 + NADH + H+ (R00215, EC 1.1.1.83). Catalysed by tartrate dehydrogenase/decarboxylase / D-malate dehydrogenase: A4W93_03920.
* 4-Carboxy-4-hydroxy-2-oxoadipate <=> Oxaloacetate. 4-Carboxy-4-hydroxy-2-oxoadipate <=> Oxaloacetate + Pyruvate (R00350, EC 4.1.3.17). Catalysed by 4-hydroxy-4-methyl-2-oxoglutarate aldolase: A4W93_03460.
* 4-Hydroxy-2-oxoglutarate <=> Glyoxylate. 4-Hydroxy-2-oxoglutarate <=> Pyruvate + Glyoxylate (R00470, EC 4.1.3.42). Catalysed by 2-dehydro-3-deoxyphosphogluconate aldolase / (4S)-4-hydroxy-2-oxoglutarate aldolase: A4W93_04315, A4W93_19710.
* L-Asparagine <=> L-Aspartate. L-Asparagine + H2O <=> L-Aspartate + Ammonia (R00485, EC 3.5.1.1, 3.5.1.38). Catalysed by L-asparaginase: A4W93_09975; glutamin-(asparagin-)ase: A4W93_04140.
* Formamide <=> Ammonia. Formamide + H2O <=> Formate + Ammonia (R00524, EC 3.5.1.49). Catalysed by formamidase: amiF (A4W93_06045), A4W93_26990.
* Nitrile <=> Ammonia. Nitrile + 2 H2O <=> Carboxylate + Ammonia (R00540, EC 3.5.5.1). Catalysed by nitrilase: A4W93_02370.
* L-Asparagine <=> L-Aspartate. ATP + L-Aspartate + L-Glutamine + H2O <=> AMP + Diphosphate + L-Asparagine + L-Glutamate (R00578, EC 6.3.5.4). Catalysed by asparagine synthase (glutamine-hydrolysing): A4W93_26860.
* ITP <=> IMP. ITP + H2O <=> IMP + Diphosphate (R00720, EC 3.6.1.66). Catalysed by XTP/dITP diphosphohydrolase: A4W93_22060.
* ITP <=> IDP. ATP + IDP <=> ADP + ITP (R00722, EC 2.7.4.6). Catalysed by nucleoside-diphosphate kinase: A4W93_12870.
* Ethanol <=> Acetaldehyde. Ethanol + NAD+ <=> Acetaldehyde + NADH + H+ (R00754, EC 1.1.1.1). Catalysed by S-(hydroxymethyl)glutathione dehydrogenase / alcohol dehydrogenase: A4W93_19100; alcohol dehydrogenase: A4W93_07730.
* Mannitol <=> D-Fructose. Mannitol + NAD+ <=> D-Fructose + NADH + H+ (R00868, EC 1.1.1.11). Catalysed by D-arabinitol 4-dehydrogenase: A4W93_18800.
* D-Ribose <=> D-Ribose 5-phosphate. ATP + D-Ribose <=> ADP + D-Ribose 5-phosphate (R01051, EC 2.7.1.15). Catalysed by ribokinase: A4W93_16440.
* ADP-ribose <=> D-Ribose 5-phosphate. ADP-ribose + H2O <=> AMP + D-Ribose 5-phosphate (R01054, EC 3.6.1.13, 3.6.1.-). Catalysed by ADP-ribose diphosphatase: A4W93_09525.
* Butanal <=> Butanoyl-CoA. Butanal + CoA + NAD+ <=> Butanoyl-CoA + NADH + H+ (R01172, EC 1.2.1.10). Catalysed by acetaldehyde dehydrogenase: A4W93_06705.
* O-Acetyl-L-homoserine <=> L-Homocysteine. O-Acetyl-L-homoserine + Hydrogen sulfide <=> L-Homocysteine + Acetate (R01287, EC 2.5.1.49). Catalysed by O-acetylhomoserine (thiol)-lyase: A4W93_10000, A4W93_13910.
* Acyl-[acyl-carrier protein] <=> trans-2,3-Dehydroacyl-[acyl-carrier protein]. Acyl-[acyl-carrier protein] + NADP+ <=> trans-2,3-Dehydroacyl-[acyl-carrier protein] + NADPH + H+ (R01404, EC 1.3.1.10). Catalysed by enoyl-[acyl-carrier protein] reductase I: A4W93_10190, A4W93_10335.
* 5-Methylcytosine <=> Thymine. 5-Methylcytosine + H2O <=> Thymine + Ammonia (R01411, EC 3.5.4.1). Catalysed by cytosine/creatinine deaminase: A4W93_02265.
* 1,4-beta-D-Xylan <=> D-Xylose. D-Xylose + 1,4-beta-D-Xylan <=> 1,4-beta-D-Xylan + H2O (R01433, EC 3.2.1.37). Catalysed by xylan 1,4-beta-xylosidase: A4W93_22115.
* D-Xylose <=> D-Xylonolactone. D-Xylose + NAD+ <=> D-Xylonolactone + NADH + H+ (R01429, EC 1.1.1.175). Catalysed by D-xylose 1-dehydrogenase: A4W93_06560, A4W93_11065.
* D-Xylonolactone <=> D-Xylonate. D-Xylonolactone + H2O <=> D-Xylonate (R02427, EC 3.1.1.110). Catalysed by xylono-1,5-lactonase: A4W93_11075.
* D-Xylose <=> D-Xylulose (R01432, EC 5.3.1.5). Catalysed by xylose isomerase: A4W93_22120.
* Cob(I)alamin <=> Cobamide coenzyme. ATP + Cob(I)alamin <=> Triphosphate + Cobamide coenzyme (R01492, EC 2.5.1.17). Catalysed by cob(I)alamin adenosyltransferase: A4W93_09270.
* Deoxycytidine <=> dCMP. dCMP + H2O <=> Deoxycytidine + Orthophosphate (R01664, EC 3.1.3.5). Catalysed by 5'-nucleotidase: A4W93_05530, A4W93_24625; 5'/3'-nucleotidase: A4W93_16325.
* Butanoic acid <=> Butanoyl-CoA. Butanoyl-CoA + Acetate <=> Butanoic acid + Acetyl-CoA (R01179, EC 2.8.3.8). Catalysed by acetate CoA/acetoacetate CoA-transferase alpha subunit: A4W93_16490; acetate CoA/acetoacetate CoA-transferase beta subunit: A4W93_16495.
* Pyridoxal <=> Pyridoxamine. Pyridoxamine + H2O + Oxygen <=> Pyridoxal + Ammonia + Hydrogen peroxide (R01710, EC 1.4.3.5). Catalysed by pyridoxamine 5'-phosphate oxidase: A4W93_19680.
* Pyridoxal <=> Pyridoxine. Pyridoxine + Oxygen <=> Pyridoxal + Hydrogen peroxide (R01711, EC 1.4.3.5). Catalysed by pyridoxamine 5'-phosphate oxidase: A4W93_19680.
* (R)-S-Lactoylglutathione <=> (R)-Lactate. (R)-S-Lactoylglutathione + H2O <=> Glutathione + (R)-Lactate (R01736, EC 3.1.2.6). Catalysed by hydroxyacylglutathione hydrolase: A4W93_00895, A4W93_16065.
* 2-Keto-D-gluconic acid <=> D-Gluconic acid. D-Gluconic acid + NADP+ <=> 2-Keto-D-gluconic acid + NADPH + H+ (R01739, EC 1.1.1.215). Catalysed by glyoxylate/hydroxypyruvate/2-ketogluconate reductase: A4W93_10980.
* O-Acetyl-L-homoserine <=> L-Homoserine. Acetyl-CoA + L-Homoserine <=> CoA + O-Acetyl-L-homoserine (R01776, EC 2.3.1.31). Catalysed by homoserine O-acetyltransferase/O-succinyltransferase: metX.
* O-Acetyl-L-homoserine <=> L-Homocysteine. O-Acetyl-L-homoserine + Thiosulfate + Thioredoxin + H+ <=> L-Homocysteine + Sulfite + Thioredoxin disulfide + Acetate (R02026). Catalysed by O-acetylhomoserine (thiol)-lyase: A4W93_10000, A4W93_13910.
* Imidazole-4-acetaldehyde <=> Imidazole-4-acetate. Imidazole-4-acetaldehyde + NAD+ + H2O <=> Imidazole-4-acetate + NADH + H+ (R04065, EC 1.2.1.3). Catalysed by aldehyde dehydrogenase (NAD+): A4W93_01495, A4W93_01725, A4W93_18540, A4W93_26880.
* Mannitol <=> D-Mannitol 1-phosphate. D-Mannitol 1-phosphate + H2O <=> Mannitol + Orthophosphate (R02167, EC 3.1.3.22). Catalysed by mannitol-1-/sugar-/sorbitol-6-phosphatase: A4W93_01620.
* Arachidonate <=> Phosphatidylcholine. Phosphatidylcholine + H2O <=> 1-Acyl-sn-glycero-3-phosphocholine + Arachidonate (R01317, EC 3.1.1.4). Catalysed by phospholipase A1/A2: A4W93_27045.
* Nicotinamide-beta-riboside <=> Nicotinamide D-ribonucleotide. Nicotinamide D-ribonucleotide + H2O <=> Nicotinamide-beta-riboside + Orthophosphate (R02323, EC 3.1.3.5). Catalysed by 5'-nucleotidase: A4W93_05530, A4W93_24625; 5'/3'-nucleotidase: A4W93_16325.
* Nicotinamide D-ribonucleotide <=> NAD+. ATP + Nicotinamide D-ribonucleotide <=> Diphosphate + NAD+ (R00137, EC 2.7.7.1, 2.7.7.18). Catalysed by nicotinate-nucleotide adenylyltransferase: A4W93_11275; HTH-type transcriptional regulator, transcriptional repressor of NAD biosynthesis genes: A4W93_28175; bifunctional NMN adenylyltransferase/nudix hydrolase: A4W93_24590.
* Nicotinamide D-ribonucleotide <=> Nicotinate D-ribonucleotide. Nicotinamide D-ribonucleotide + H2O <=> Nicotinate D-ribonucleotide + Ammonia (R02322, EC 3.5.1.42). Catalysed by nicotinamide-nucleotide amidase: A4W93_00935, A4W93_00945, A4W93_26735.
* Nicotinamide-beta-riboside <=> Nicotinamide D-ribonucleotide. ATP + Nicotinamide-beta-riboside <=> ADP + Nicotinamide D-ribonucleotide (R02324, EC 2.7.1.22). Catalysed by HTH-type transcriptional regulator, transcriptional repressor of NAD biosynthesis genes: A4W93_28175.
* L-Rhamnose <=> L-Rhamnulose (R02437, EC 5.3.1.14). Catalysed by L-rhamnose isomerase / sugar isomerase: A4W93_00190, A4W93_06470.
* 2-Dehydro-3-deoxy-L-rhamnonate <=> 2,4-Diketo-3-deoxy-L-fuconate. 2-Dehydro-3-deoxy-L-rhamnonate + NAD+ <=> 2,4-Diketo-3-deoxy-L-fuconate + NADH + H+ (R11339, EC 1.1.1.401). Catalysed by 2-dehydro-3-deoxy-L-rhamnonate dehydrogenase (NAD+): A4W93_06530.
* Deoxyuridine <=> dUMP. dUMP + H2O <=> Deoxyuridine + Orthophosphate (R02102, EC 3.1.3.5). Catalysed by 5'-nucleotidase: A4W93_05530, A4W93_24625; 5'/3'-nucleotidase: A4W93_16325.
* (R)-S-Lactoylglutathione <=> Methylglyoxal. (R)-S-Lactoylglutathione <=> Glutathione + Methylglyoxal (R02530, EC 4.4.1.5). Catalysed by lactoylglutathione lyase: A4W93_19720, A4W93_21105.
* beta-D-Fructose 6-phosphate <=> alpha-D-Glucose 6-phosphate. alpha-D-Glucose 6-phosphate <=> beta-D-Fructose 6-phosphate (R02740, EC 5.3.1.9). Catalysed by glucose-6-phosphate isomerase: A4W93_05860.
* 2-Deoxy-D-ribose 5-phosphate <=> Deoxyribose. 2-Deoxy-D-ribose 5-phosphate + ADP <=> Deoxyribose + ATP (R02750, EC 2.7.1.15). Catalysed by ribokinase: A4W93_16440.
* 3-Oxoacyl-[acyl-carrier protein] <=> (3R)-3-Hydroxyacyl-[acyl-carrier protein]. (3R)-3-Hydroxyacyl-[acyl-carrier protein] + NADP+ <=> 3-Oxoacyl-[acyl-carrier protein] + NADPH + H+ (R02767, EC 1.1.1.100). Catalysed by 3-oxoacyl-[acyl-carrier protein] reductase: A4W93_01905, A4W93_17675, A4W93_19340, fabG, A4W93_25370.
* (3R)-3-Hydroxyacyl-[acyl-carrier protein] <=> trans-2,3-Dehydroacyl-[acyl-carrier protein]. (3R)-3-Hydroxyacyl-[acyl-carrier protein] <=> trans-2,3-Dehydroacyl-[acyl-carrier protein] + H2O (R10208, EC 4.2.1.59). Catalysed by 3-hydroxyacyl-[acyl-carrier-protein] dehydratase: A4W93_13030.
* UDP-N-acetylmuramoyl-L-alanine <=> UDP-N-acetylmuramoyl-L-alanyl-D-glutamate. ATP + UDP-N-acetylmuramoyl-L-alanine + D-Glutamate <=> ADP + Orthophosphate + UDP-N-acetylmuramoyl-L-alanyl-D-glutamate (R02783, EC 6.3.2.9). Catalysed by UDP-N-acetylmuramoylalanine--D-glutamate ligase: A4W93_06200.
* UDP-N-acetylmuramoyl-L-alanyl-gamma-D-glutamyl-L-lysine <=> UDPMurNAc(oyl-L-Ala-D-gamma-Glu-L-Lys-D-Ala-D-Ala). ATP + UDP-N-acetylmuramoyl-L-alanyl-gamma-D-glutamyl-L-lysine + D-Alanyl-D-alanine <=> ADP + Orthophosphate + UDPMurNAc(oyl-L-Ala-D-gamma-Glu-L-Lys-D-Ala-D-Ala) (R04573, EC 6.3.2.10). Catalysed by UDP-N-acetylmuramoyl-tripeptide--D-alanyl-D-alanine ligase: A4W93_06190.
* UDPMurNAc(oyl-L-Ala-D-gamma-Glu-L-Lys-D-Ala-D-Ala) <=> MurAc(oyl-L-Ala-D-gamma-Glu-L-Lys-D-Ala-D-Ala)-diphospho-undecaprenol. UDPMurNAc(oyl-L-Ala-D-gamma-Glu-L-Lys-D-Ala-D-Ala) + di-trans,poly-cis-Undecaprenyl phosphate <=> UMP + MurAc(oyl-L-Ala-D-gamma-Glu-L-Lys-D-Ala-D-Ala)-diphospho-undecaprenol (R05629, EC 2.7.8.13). Catalysed by phospho-N-acetylmuramoyl-pentapeptide-transferase: A4W93_06195.
* MurAc(oyl-L-Ala-D-gamma-Glu-L-Lys-D-Ala-D-Ala)-diphospho-undecaprenol <=> Undecaprenyl-diphospho-N-acetylmuramoyl-(N-acetylglucosamine)-L-alanyl-gamma-D-glutamyl-L-lysyl-D-alanyl-D-alanine. MurAc(oyl-L-Ala-D-gamma-Glu-L-Lys-D-Ala-D-Ala)-diphospho-undecaprenol + UDP-N-acetyl-alpha-D-glucosamine <=> Undecaprenyl-diphospho-N-acetylmuramoyl-(N-acetylglucosamine)-L-alanyl-gamma-D-glutamyl-L-lysyl-D-alanyl-D-alanine + UDP (R05662, EC 2.4.1.227). Catalysed by UDP-N-acetylglucosamine--N-acetylmuramyl-(pentapeptide) pyrophosphoryl-undecaprenol N-acetylglucosamine transferase: A4W93_06210.
* XTP <=> Xanthosine 5'-phosphate. XTP + H2O <=> Xanthosine 5'-phosphate + Diphosphate (R02720, EC 3.6.1.66). Catalysed by XTP/dITP diphosphohydrolase: A4W93_22060.
* Pantetheine <=> Pantetheine 4'-phosphate. ATP + Pantetheine <=> ADP + Pantetheine 4'-phosphate (R02971, EC 2.7.1.33). Catalysed by type III pantothenate kinase: A4W93_25660.
* 3-Mercaptolactate <=> Mercaptopyruvate. 3-Mercaptolactate + NAD+ <=> Mercaptopyruvate + NADH + H+ (R03104, EC 1.1.1.27). Catalysed by L-lactate dehydrogenase: A4W93_14780.
* UDP-N-acetylmuramoyl-L-alanine <=> UDP-N-acetylmuramate. ATP + UDP-N-acetylmuramate + L-Alanine <=> ADP + Orthophosphate + UDP-N-acetylmuramoyl-L-alanine (R03193, EC 6.3.2.8). Catalysed by UDP-N-acetylmuramate--alanine ligase: murC (A4W93_06215).
* 4-Trimethylammoniobutanal <=> 4-Trimethylammoniobutanoate. 4-Trimethylammoniobutanal + NAD+ + H2O <=> 4-Trimethylammoniobutanoate + NADH + H+ (R03283, EC 1.2.1.3). Catalysed by aldehyde dehydrogenase (NAD+): A4W93_01495, A4W93_01725, A4W93_18540, A4W93_26880.
* 2-Carboxy-2,5-dihydro-5-oxofuran-2-acetate <=> 3-Carboxy-cis,cis-muconate (R03307, EC 5.5.1.2). Catalysed by 3-carboxy-cis,cis-muconate cycloisomerase: A4W93_05455.
* 3-Carboxy-cis,cis-muconate <=> 3,4-Dihydroxybenzoate. 3,4-Dihydroxybenzoate + Oxygen <=> 3-Carboxy-cis,cis-muconate (R01631, EC 1.13.11.3). Catalysed by protocatechuate 3,4-dioxygenase, alpha subunit: A4W93_05450; protocatechuate 3,4-dioxygenase, beta subunit: A4W93_05445.
* 2-Carboxy-2,5-dihydro-5-oxofuran-2-acetate <=> 2-Oxo-2,3-dihydrofuran-5-acetate. 2-Carboxy-2,5-dihydro-5-oxofuran-2-acetate <=> 2-Oxo-2,3-dihydrofuran-5-acetate + CO2 (R03470, EC 4.1.1.44). Catalysed by 4-carboxymuconolactone decarboxylase: A4W93_25145, A4W93_28505.
* 2',3'-Cyclic AMP <=> 3'-AMP. 2',3'-Cyclic AMP + H2O <=> 3'-AMP (R03537, EC 3.1.4.16). Catalysed by 2',3'-cyclic-nucleotide 2'-phosphodiesterase / 3'-nucleotidase: A4W93_03180.
* 3'-AMP <=> Adenosine. 3'-AMP + H2O <=> Adenosine + Orthophosphate (R01562, EC 3.1.3.6). Catalysed by 2',3'-cyclic-nucleotide 2'-phosphodiesterase / 3'-nucleotidase: A4W93_03180; 5'/3'-nucleotidase: A4W93_16325.
* 2',3'-Cyclic UMP <=> 3'-UMP. 2',3'-Cyclic UMP + H2O <=> 3'-UMP (R03538, EC 3.1.4.16). Catalysed by 2',3'-cyclic-nucleotide 2'-phosphodiesterase / 3'-nucleotidase: A4W93_03180.
* 3'-UMP <=> Uridine. 3'-UMP + H2O <=> Uridine + Orthophosphate (R01877, EC 3.1.3.6). Catalysed by 2',3'-cyclic-nucleotide 2'-phosphodiesterase / 3'-nucleotidase: A4W93_03180; 5'/3'-nucleotidase: A4W93_16325.
* Cyanate <=> Carbamate. Cyanate + H+ + HCO3- <=> CO2 + Carbamate (R03546, EC 4.2.1.104). Catalysed by cyanate lyase: A4W93_27000.
* Carbamate <=> Carbamoyl phosphate. ATP + Carbamate <=> ADP + Carbamoyl phosphate (R01395, EC 2.7.2.2, 6.3.5.5). Catalysed by carbamate kinase: A4W93_10265; carbamoyl-phosphate synthase large subunit: carB; carbamoyl-phosphate synthase small subunit: A4W93_16290.
* L-Selenocysteine <=> L-Alanine + Hydrogen selenide. L-Selenocysteine + Reduced acceptor <=> Hydrogen selenide + L-Alanine + Acceptor (R03599, EC 4.4.1.16). Catalysed by cysteine desulfurase / selenocysteine lyase: A4W93_15545.
* Hydrogen selenide <=> Selenophosphoric acid. ATP + Hydrogen selenide + H2O <=> AMP + Selenophosphoric acid + Orthophosphate (R03595, EC 2.7.9.3). Catalysed by selenide, water dikinase: A4W93_12715.
* Linoleate <=> Phosphatidylcholine. Phosphatidylcholine + H2O <=> 1-Acyl-sn-glycero-3-phosphocholine + Linoleate (R07064, EC 3.1.1.4). Catalysed by phospholipase A1/A2: A4W93_27045.
* Glutaminyl-tRNA <=> L-Glutamine. ATP + L-Glutamine + tRNA(Gln) <=> AMP + Diphosphate + Glutaminyl-tRNA (R03652, EC 6.1.1.18). Catalysed by glutaminyl-tRNA synthetase: A4W93_16855.
* Phylloquinone <=> Phylloquinol. Phylloquinone + NADH + H+ <=> Phylloquinol + NAD+ (R03816, EC 1.6.5.2). Catalysed by NAD(P)H dehydrogenase (quinone): A4W93_24760; NAD(P)H dehydrogenase (quinone): A4W93_18505; NAD(P)H dehydrogenase (quinone): A4W93_00600.
* Glutaminyl-tRNA <=> L-Glutamyl-tRNA(Gln). Glutaminyl-tRNA + L-Glutamate + Orthophosphate + ADP <=> L-Glutamyl-tRNA(Gln) + L-Glutamine + ATP + H2O (R03905, EC 6.3.5.7). Catalysed by aspartyl-tRNA(Asn)/glutamyl-tRNA(Gln) amidotransferase subunit A: A4W93_12970, A4W93_13350; aspartyl-tRNA(Asn)/glutamyl-tRNA(Gln) amidotransferase subunit B: gatB (A4W93_01080).
* 2',3'-Cyclic CMP <=> 3'-CMP. 2',3'-Cyclic CMP + H2O <=> 3'-CMP (R03929, EC 3.1.4.16). Catalysed by 2',3'-cyclic-nucleotide 2'-phosphodiesterase / 3'-nucleotidase: A4W93_03180.
* 3'-CMP <=> Cytidine. 3'-CMP + H2O <=> Cytidine + Orthophosphate (R02370, EC 3.1.3.6). Catalysed by 2',3'-cyclic-nucleotide 2'-phosphodiesterase / 3'-nucleotidase: A4W93_03180; 5'/3'-nucleotidase: A4W93_16325.
* 3-Hydroxyisovaleryl-CoA <=> 3-Methylcrotonyl-CoA. 3-Hydroxyisovaleryl-CoA <=> 3-Methylcrotonyl-CoA + H2O (R04137, EC 4.2.1.17). Catalysed by enoyl-CoA hydratase: A4W93_07295; 3-hydroxyacyl-CoA dehydrogenase / enoyl-CoA hydratase / 3-hydroxybutyryl-CoA epimerase / enoyl-CoA isomerase: fadB.
* (2S,3S)-3-Hydroxy-2-methylbutanoyl-CoA <=> 2-Methylacetoacetyl-CoA. (2S,3S)-3-Hydroxy-2-methylbutanoyl-CoA + NAD+ <=> 2-Methylacetoacetyl-CoA + NADH + H+ (R04203, EC 1.1.1.35). Catalysed by 3-hydroxyacyl-CoA dehydrogenase / enoyl-CoA hydratase / 3-hydroxybutyryl-CoA epimerase / enoyl-CoA isomerase: fadB.
* (2S,3S)-3-Hydroxy-2-methylbutanoyl-CoA <=> 2-Methylbut-2-enoyl-CoA. (2S,3S)-3-Hydroxy-2-methylbutanoyl-CoA <=> 2-Methylbut-2-enoyl-CoA + H2O (R04204, EC 4.2.1.17). Catalysed by enoyl-CoA hydratase: A4W93_07295; 3-hydroxyacyl-CoA dehydrogenase / enoyl-CoA hydratase / 3-hydroxybutyryl-CoA epimerase / enoyl-CoA isomerase: fadB.
* 2-Methylbut-2-enoyl-CoA <=> (S)-2-Methylbutanoyl-CoA. (S)-2-Methylbutanoyl-CoA + Acceptor <=> 2-Methylbut-2-enoyl-CoA + Reduced acceptor (R03172, EC 1.3.8.7). Catalysed by acyl-CoA dehydrogenase: A4W93_04495, A4W93_04635, A4W93_06820, A4W93_07085, A4W93_20980.
* 2-Pyrone-4,6-dicarboxylate <=> (1E)-4-Oxobut-1-ene-1,2,4-tricarboxylate. 2-Pyrone-4,6-dicarboxylate + H2O <=> (1E)-4-Oxobut-1-ene-1,2,4-tricarboxylate (R04277, EC 3.1.1.57). Catalysed by 2-pyrone-4,6-dicarboxylate lactonase: A4W93_03355.
* 4-Hydroxyphenylethanol <=> 4-Hydroxyphenylacetaldehyde. 4-Hydroxyphenylethanol + NAD+ <=> 4-Hydroxyphenylacetaldehyde + NADH + H+ (R04304, EC 1.1.1.90). Catalysed by aryl-alcohol dehydrogenase: A4W93_07155.
* O-1-Alk-1-enyl-2-acyl-sn-glycero-3-phosphoethanolamine <=> 1-Alkenyl-2-acylglycerol. O-1-Alk-1-enyl-2-acyl-sn-glycero-3-phosphoethanolamine + H2O <=> 1-Alkenyl-2-acylglycerol + Ethanolamine phosphate (R07381, EC 3.1.4.3). Catalysed by phospholipase C: A4W93_24810, A4W93_24980.
* 4-Carboxy-4-hydroxy-2-oxoadipate <=> (1E)-4-Oxobut-1-ene-1,2,4-tricarboxylate. 4-Carboxy-4-hydroxy-2-oxoadipate <=> (1E)-4-Oxobut-1-ene-1,2,4-tricarboxylate + H2O (R04478, EC 4.2.1.83). Catalysed by 4-oxalmesaconate hydratase: A4W93_03455.
* Phenylpropanoate <=> cis-3-(Carboxy-ethyl)-3,5-cyclo-hexadiene-1,2-diol. Phenylpropanoate + Oxygen + NADH + H+ <=> cis-3-(Carboxy-ethyl)-3,5-cyclo-hexadiene-1,2-diol + NAD+ (R06782, EC 1.14.12.19). Catalysed by 3-phenylpropionate/trans-cinnamate dioxygenase ferredoxin reductase component: A4W93_01655.
* 5-Hydroxyindoleacetaldehyde <=> 5-Hydroxyindoleacetate. 5-Hydroxyindoleacetaldehyde + NAD+ + H2O <=> 5-Hydroxyindoleacetate + H+ + NADH (R04903, EC 1.2.1.3). Catalysed by aldehyde dehydrogenase (NAD+): A4W93_01495, A4W93_01725, A4W93_18540, A4W93_26880.
* L-Selenocystathionine <=> Selenohomocysteine. L-Selenocystathionine + H2O <=> Selenohomocysteine + Ammonia + Pyruvate (R04941, EC 4.4.1.13). Catalysed by cysteine-S-conjugate beta-lyase: A4W93_01720, A4W93_15180.
* Selenohomocysteine <=> L-Selenomethionine. Selenohomocysteine + 5-Methyltetrahydropteroyltri-L-glutamate <=> L-Selenomethionine + Tetrahydropteroyltri-L-glutamate (R09365, EC 2.1.1.13, 2.1.1.14). Catalysed by 5-methyltetrahydrofolate--homocysteine methyltransferase: A4W93_27855; 5-methyltetrahydropteroyltriglutamate--homocysteine methyltransferase: A4W93_24875.
* L-Selenomethionine <=> Selenomethionyl-tRNA(Met). ATP + L-Selenomethionine + tRNA(Met) <=> AMP + Diphosphate + Selenomethionyl-tRNA(Met) (R04773, EC 6.1.1.10). Catalysed by methionyl-tRNA synthetase: A4W93_07825.
* 2',3'-Cyclic GMP <=> Guanosine 3'-phosphate. 2',3'-Cyclic GMP + H2O <=> Guanosine 3'-phosphate (R05135, EC 3.1.4.16). Catalysed by 2',3'-cyclic-nucleotide 2'-phosphodiesterase / 3'-nucleotidase: A4W93_03180.
* Guanosine 3'-phosphate <=> Guanosine. Guanosine 3'-phosphate + H2O <=> Guanosine + Orthophosphate (R02148, EC 3.1.3.6). Catalysed by 2',3'-cyclic-nucleotide 2'-phosphodiesterase / 3'-nucleotidase: A4W93_03180; 5'/3'-nucleotidase: A4W93_16325.
* trans-3-Chloroacrylic acid <=> trans-3-Chloroallyl aldehyde. trans-3-Chloroallyl aldehyde + H2O <=> trans-3-Chloroacrylic acid + 2 H+ (R05237, EC 1.2.1.3). Catalysed by aldehyde dehydrogenase (NAD+): A4W93_01495, A4W93_01725, A4W93_18540, A4W93_26880.
* trans-3-Chloroallyl aldehyde <=> trans-3-Chloro-2-propene-1-ol. trans-3-Chloro-2-propene-1-ol + NAD+ <=> trans-3-Chloroallyl aldehyde + NADH + H+ (R05233, EC 1.1.1.1). Catalysed by S-(hydroxymethyl)glutathione dehydrogenase / alcohol dehydrogenase: A4W93_19100; alcohol dehydrogenase: A4W93_07730.
* cis-3-Chloroacrylic acid <=> cis-3-Chloroallyl aldehyde. cis-3-Chloroallyl aldehyde + H2O <=> cis-3-Chloroacrylic acid + 2 H+ (R05238, EC 1.2.1.3). Catalysed by aldehyde dehydrogenase (NAD+): A4W93_01495, A4W93_01725, A4W93_18540, A4W93_26880.
* cis-3-Chloroallyl aldehyde <=> cis-3-Chloro-2-propene-1-ol. cis-3-Chloro-2-propene-1-ol + NAD+ <=> cis-3-Chloroallyl aldehyde + NADH + H+ (R05234, EC 1.1.1.1). Catalysed by S-(hydroxymethyl)glutathione dehydrogenase / alcohol dehydrogenase: A4W93_19100; alcohol dehydrogenase: A4W93_07730.
* Chloroacetic acid <=> Chloroacetaldehyde. Chloroacetaldehyde + NAD+ + H2O <=> Chloroacetic acid + NADH + H+ (R05286, EC 1.2.1.3). Catalysed by aldehyde dehydrogenase (NAD+): A4W93_01495, A4W93_01725, A4W93_18540, A4W93_26880.
* Chloroacetic acid <=> Glycolate. Chloroacetic acid + H2O <=> Glycolate + Hydrochloric acid (R05287, EC 3.8.1.3). Catalysed by haloacetate dehalogenase: A4W93_17060, A4W93_22330.
* cis-2-Chloro-4-carboxymethylenebut-2-en-1,4-olide <=> 2-Chloromaleylacetate. cis-2-Chloro-4-carboxymethylenebut-2-en-1,4-olide + H2O <=> 2-Chloromaleylacetate (R05511, EC 3.1.1.45). Catalysed by carboxymethylenebutenolidase: A4W93_07370, A4W93_15260, A4W93_19470, A4W93_27640.
* Cyanuric acid <=> 1-Carboxybiuret. Cyanuric acid + H2O <=> 1-Carboxybiuret (R12332, EC 3.5.2.15). Catalysed by cyanuric acid amidohydrolase: A4W93_01790.
* 1-Carboxybiuret <=> Urea-1,3-dicarboxylate. 1-Carboxybiuret + H2O <=> Urea-1,3-dicarboxylate + Ammonia (R12333, EC 3.5.1.131). Catalysed by 1-carboxybiuret hydrolase: A4W93_06100.
* Biuret <=> Urea-1-carboxylate. Biuret + H2O <=> Urea-1-carboxylate + Ammonia (R05563, EC 3.5.1.84). Catalysed by biuret amidohydrolase: A4W93_06050, A4W93_06060.
* D-Arabitol <=> D-Xylulose. D-Arabitol + NAD+ <=> D-Xylulose + NADH + H+ (R05604, EC 1.1.1.11). Catalysed by D-arabinitol 4-dehydrogenase: A4W93_18800.
* D-Galactarate <=> 5-Dehydro-4-deoxy-D-glucarate. D-Galactarate <=> 5-Dehydro-4-deoxy-D-glucarate + H2O (R05608, EC 4.2.1.42). Catalysed by galactarate dehydratase: garD (A4W93_28700); L-talarate/galactarate dehydratase: A4W93_05245.
* L-Allothreonine <=> Glycine. L-Allothreonine <=> Glycine + Acetaldehyde (R06171, EC 4.1.2.48). Catalysed by threonine aldolase: A4W93_12495.
* (R,R)-Tartaric acid <=> 2-Hydroxy-3-oxosuccinate. (R,R)-Tartaric acid + NAD+ <=> 2-Hydroxy-3-oxosuccinate + NADH + H+ (R06180, EC 1.1.1.93). Catalysed by tartrate dehydrogenase/decarboxylase / D-malate dehydrogenase: A4W93_03920.
* 1-(1-Alkenyl)-sn-glycero-3-phosphoethanolamine <=> O-1-Alk-1-enyl-2-acyl-sn-glycero-3-phosphoethanolamine. O-1-Alk-1-enyl-2-acyl-sn-glycero-3-phosphoethanolamine + H2O <=> 1-(1-Alkenyl)-sn-glycero-3-phosphoethanolamine + Carboxylate (R07379, EC 3.1.1.4). Catalysed by phospholipase A1/A2: A4W93_27045.
* 4-Fluoromuconolactone <=> 2-Maleylacetate. 4-Fluoromuconolactone + H2O <=> 2-Maleylacetate + Hydrofluoric acid (R08121, EC 3.1.1.45). Catalysed by carboxymethylenebutenolidase: A4W93_07370, A4W93_15260, A4W93_19470, A4W93_27640.
* Linamarin <=> Acetone cyanohydrin. Linamarin + H2O <=> Acetone cyanohydrin + beta-D-Glucose (R10040, EC 3.2.1.21). Catalysed by beta-glucosidase: A4W93_04095, A4W93_04230, A4W93_23665; beta-glucosidase: A4W93_06545, A4W93_08745, A4W93_14355, A4W93_14585.
* (S)-2-Aminobutanoate <=> 2-Oxobutanoate. (S)-2-Aminobutanoate + 2-Oxoglutarate <=> 2-Oxobutanoate + L-Glutamate (R10991, EC 2.6.1.42). Catalysed by branched-chain amino acid aminotransferase: A4W93_28260.
* (S)-2-Aminobutanoate <=> gamma-L-Glutamyl-L-2-aminobutyrate. ATP + L-Glutamate + (S)-2-Aminobutanoate <=> ADP + Orthophosphate + gamma-L-Glutamyl-L-2-aminobutyrate (R10993, EC 6.3.2.2). Catalysed by glutamate---cysteine ligase: A4W93_09945, A4W93_27560.
* gamma-L-Glutamyl-L-2-aminobutyrate <=> Ophthalmate. ATP + gamma-L-Glutamyl-L-2-aminobutyrate + Glycine <=> ADP + Orthophosphate + Ophthalmate (R10994, EC 6.3.2.3). Catalysed by glutathione synthase: A4W93_27550.
* Oxamate <=> Oxalate. Oxamate + H2O <=> Oxalate + Ammonia (R11617, EC 3.5.1.126). Catalysed by oxamate amidohydrolase: A4W93_00555.
* Acyl-[acyl-carrier protein] <=> Acyl phosphate. Acyl-[acyl-carrier protein] + Orthophosphate <=> Acyl phosphate + Acyl-carrier protein (R12240, EC 2.3.1.274). Catalysed by phosphate acyltransferase: A4W93_23400.
* Daidzin <=> Daidzein. Daidzin + H2O <=> Daidzein + beta-D-Glucose (R13051, EC 3.2.1.21). Catalysed by beta-glucosidase: A4W93_04095, A4W93_04230, A4W93_23665; beta-glucosidase: A4W93_06545, A4W93_08745, A4W93_14355, A4W93_14585.
* Acyl-[acyl-carrier protein] + Malonyl-[acyl-carrier protein] <=> 3-Oxoacyl-[acyl-carrier protein] + CO2 + Acyl-carrier protein (R02768, EC 2.3.1.179, 2.3.1.41). Catalysed by 3-oxoacyl-[acyl-carrier-protein] synthase I: A4W93_12560, A4W93_12595, A4W93_25770; 3-oxoacyl-[acyl-carrier-protein] synthase II: A4W93_23375, A4W93_25755.

## Other genes on the map
* A4W93_04010: cytochrome oxidase subunit III [K00406]
* A4W93_04005: cytochrome oxidase [K00407]
* A4W93_21830: ubiquinol-cytochrome c reductase iron-sulfur subunit [K00411; EC 7.1.1.8]
* A4W93_22470: aminotransferase [K00507; EC 1.14.19.1]
* A4W93_27470: F0F1 ATP synthase subunit alpha [K02111; EC 7.1.2.2, 7.2.2.1]
* A4W93_27460: F0F1 ATP synthase subunit beta [K02112; EC 7.1.2.2, 7.2.2.1]
* A4W93_27475: F0F1 ATP synthase subunit delta [K02113]
* A4W93_27455: F0F1 ATP synthase subunit epsilon [K02114]
* A4W93_27465: F0F1 ATP synthase subunit gamma [K02115]
* A4W93_14970: cytochrome c oxidase subunit I [K02274; EC 7.1.1.9]
* A4W93_23760: cytochrome c oxidase subunit I [K02274; EC 7.1.1.9]
* A4W93_26320: hypothetical protein [K02275; EC 7.1.1.9]
* A4W93_14960: bb3-type cytochrome oxidase subunit IV [K02276; EC 7.1.1.9]
* A4W93_14965: hypothetical protein [K02276; EC 7.1.1.9]
* A4W93_23745: MFS transporter [K02276; EC 7.1.1.9]
* A4W93_15045: cytochrome o ubiquinol oxidase subunit III [K02299]
* A4W93_15050: cytochrome o ubiquinol oxidase subunit IV [K02300]
* A4W93_11885: lipopolysaccharide heptosyltransferase I [K02841; EC 2.4.99.23]
* A4W93_28270: lipopolysaccharide heptosyltransferase II [K02843; EC 2.4.99.24]
* A4W93_06180: cell division protein [K03587; EC 3.4.16.4]
* A4W93_24040: monofunctional biosynthetic peptidoglycan transglycosylase [K03814; EC 2.4.99.28]
* A4W93_27360: hypothetical protein [K03814; EC 2.4.99.28]
* A4W93_04725: pyridine nucleotide-disulfide oxidoreductase [K03885; EC 1.6.5.9]
